# Metabolic pathways - Zobellia galactanivorans (part 6 of 8)
KEGG pathway zga01100
Organism: Zobellia galactanivorans (Prokaryotes > Bacteria > Bacteroidota > Zobellia)
Projected from a reference pathway through KEGG orthologs, so not all of it need apply to this organism.

Further reactions
- Malonyl-[acyl-carrier protein] + Hexadecanoyl-[acp] <=> 3-Oxostearoyl-[acp]. Hexadecanoyl-[acp] + Malonyl-[acyl-carrier protein] <=> 3-Oxostearoyl-[acp] + Acyl-carrier protein + CO2 (R07762, EC 2.3.1.179, 2.3.1.41). Catalysed by 3-oxoacyl-[acyl-carrier-protein] synthase I: fabB4, fabB5; 3-oxoacyl-[acyl-carrier-protein] synthase II: fabB2, fabB3, fabB6.
- 3-Oxostearoyl-[acp] <=> (3R)-3-Hydroxyoctadecanoyl-[acyl-carrier protein]. 3-Oxostearoyl-[acp] + NADPH + H+ <=> (3R)-3-Hydroxyoctadecanoyl-[acyl-carrier protein] + NADP+ (R07763, EC 1.1.1.100). Catalysed by 3-oxoacyl-[acyl-carrier protein] reductase: ZOBELLIA_1103, fabG2, ZOBELLIA_2482, ZOBELLIA_2622, ZOBELLIA_279, fabG1.
- (3R)-3-Hydroxyoctadecanoyl-[acyl-carrier protein] <=> (2E)-Octadecenoyl-[acp]. (3R)-3-Hydroxyoctadecanoyl-[acyl-carrier protein] <=> (2E)-Octadecenoyl-[acp] + H2O (R07764, EC 2.3.1.-, 4.2.1.-). Catalysed by 3-hydroxyacyl-[acyl-carrier-protein] dehydratase: fabZ1, fabZ3.
- (2E)-Octadecenoyl-[acp] <=> Octadecanoyl-[acyl-carrier protein]. (2E)-Octadecenoyl-[acp] + NADH + H+ <=> Octadecanoyl-[acyl-carrier protein] + NAD+ (R07765, EC 1.3.1.9). Catalysed by enoyl-[acyl-carrier protein] reductase I: fabI; enoyl-[acyl-carrier protein] reductase II: ncd1.
- Retinol <=> Retinal. Retinol + NAD+ <=> Retinal + NADH + H+ (R02124, EC 1.1.1.1). Catalysed by S-(hydroxymethyl)glutathione dehydrogenase / alcohol dehydrogenase: adhI (ZOBELLIA_4674).
- Links beta-Carotene and Zeaxanthin. beta-Carotene + 4 Reduced ferredoxin + 2 H+ + 2 Oxygen <=> Zeaxanthin + 4 Oxidized ferredoxin + 2 H2O (R09747, EC 1.14.15.24). Catalysed by beta-carotene 3-hydroxylase: crtZ.
- CoA <=> Acyl-carrier protein. CoA + Apo-[acyl-carrier protein] <=> Adenosine 3',5'-bisphosphate + Acyl-carrier protein (R01625, EC 2.7.8.-). Catalysed by 4'-phosphopantetheinyl transferase: ZOBELLIA_1352.
- Acyl-carrier protein <=> Pantetheine 4'-phosphate. Acyl-carrier protein + H2O <=> Pantetheine 4'-phosphate + Apo-[acyl-carrier protein] (R01623, EC 3.1.4.14). Catalysed by acyl carrier protein phosphodiesterase: acpH (ZOBELLIA_4413).
- Hexadecanoyl-[acp] <=> Hexadecenoyl-[acyl-carrier protein]. Hexadecanoyl-[acp] + 2 Reduced ferredoxin + Oxygen + 2 H+ <=> Hexadecenoyl-[acyl-carrier protein] + 2 Oxidized ferredoxin + 2 H2O (R08161, EC 1.14.19.2). Catalysed by acyl-[acyl-carrier protein] desaturase: ACPD (ZOBELLIA_1485).
- Acetoacetyl-CoA <=> Acetoacetate. Succinyl-CoA + Acetoacetate <=> Succinate + Acetoacetyl-CoA (R00410, EC 2.8.3.5). Catalysed by 3-oxoacid CoA-transferase subunit A: scoA (ZOBELLIA_1808); 3-oxoacid CoA-transferase subunit B: scoB (ZOBELLIA_1809).
- Acetoacetyl-CoA <=> (S)-3-Hydroxybutanoyl-CoA. (S)-3-Hydroxybutanoyl-CoA + NADP+ <=> Acetoacetyl-CoA + NADPH + H+ (R01976, EC 1.1.1.157). Catalysed by 3-hydroxybutyryl-CoA dehydrogenase: hbdA.
- Propanoyl-CoA <=> 2-Methylacetoacetyl-CoA. Propanoyl-CoA + Acetyl-CoA <=> CoA + 2-Methylacetoacetyl-CoA (R00927, EC 2.3.1.16). Catalysed by acetyl-CoA acyltransferase: fadA.
- L-Glutamate <=> L-Glutamine. L-Glutamine + H2O <=> L-Glutamate + Ammonia (R00256, EC 3.5.1.2, 6.3.5.5). Catalysed by glutaminase: glsA (ZOBELLIA_4211); carbamoyl-phosphate synthase large subunit: ZOBELLIA_3756, carB; carbamoyl-phosphate synthase small subunit: carA.
- 2-Oxoglutaramate <=> 2-Oxoglutarate. 2-Oxoglutaramate + H2O <=> 2-Oxoglutarate + Ammonia (R00269, EC 3.5.1.3). Catalysed by omega-amidase: ZOBELLIA_1424.
- L-Glutamate <=> D-Glutamate (R00260, EC 5.1.1.3). Catalysed by glutamate racemase: murI (ZOBELLIA_878).
- 2-Oxoglutarate <=> L-Glutamate. 2 L-Glutamate + NADP+ <=> L-Glutamine + 2-Oxoglutarate + NADPH + H+ (R00114, EC 1.4.1.13). Catalysed by glutamate synthase (NADPH) large chain: gltA; glutamate synthase (NADPH) small chain: gltB.
- L-Glutamate <=> (S)-1-Pyrroline-5-carboxylate. (S)-1-Pyrroline-5-carboxylate + NAD+ + 2 H2O <=> L-Glutamate + NADH + H+ (R00707, EC 1.2.1.88). Catalysed by 1-pyrroline-5-carboxylate dehydrogenase: pruA.
- 2-Oxoglutarate <=> L-Glutamate. L-Glutamate + NAD+ + H2O <=> 2-Oxoglutarate + Ammonia + NADH + H+ (R00243, EC 1.4.1.3). Catalysed by glutamate dehydrogenase (NAD(P)+): gdhA2.
- Glyoxylate <=> Glycolate. Glycolate + NADP+ <=> Glyoxylate + NADPH + H+ (R00465, EC 1.1.1.79). Catalysed by glyoxylate/hydroxypyruvate reductase: ghrA.
- (4R)-4-Hydroxy-2-oxoglutarate <=> L-erythro-4-Hydroxyglutamate. L-erythro-4-Hydroxyglutamate + 2-Oxoglutarate <=> (4R)-4-Hydroxy-2-oxoglutarate + L-Glutamate (R05052, EC 2.6.1.1). Catalysed by aspartate aminotransferase: aatB, aatA.
- L-erythro-4-Hydroxyglutamate <=> L-1-Pyrroline-3-hydroxy-5-carboxylate. L-1-Pyrroline-3-hydroxy-5-carboxylate + NAD+ + 2 H2O <=> L-erythro-4-Hydroxyglutamate + NADH + H+ (R04444, EC 1.2.1.88). Catalysed by 1-pyrroline-5-carboxylate dehydrogenase: pruA.
- L-erythro-4-Hydroxyglutamate <=> L-1-Pyrroline-3-hydroxy-5-carboxylate. L-1-Pyrroline-3-hydroxy-5-carboxylate + NADP+ + 2 H2O <=> L-erythro-4-Hydroxyglutamate + NADPH + H+ (R04445, EC 1.2.1.88). Catalysed by 1-pyrroline-5-carboxylate dehydrogenase: pruA.
- L-erythro-4-Hydroxyglutamate <=> L-4-Hydroxyglutamate semialdehyde. L-erythro-4-Hydroxyglutamate + NADH + H+ <=> L-4-Hydroxyglutamate semialdehyde + NAD+ + H2O (R05051, EC 1.2.1.88). Catalysed by 1-pyrroline-5-carboxylate dehydrogenase: pruA.
- Glycolaldehyde <=> Glycolate. Glycolaldehyde + NAD+ + H2O <=> Glycolate + NADH + H+ (R01333, EC 1.2.1.21). Catalysed by lactaldehyde dehydrogenase / glycolaldehyde dehydrogenase: aldA (ZOBELLIA_4659).
- Hydroxypyruvate <=> 2-Hydroxy-3-oxopropanoate (R01394, EC 5.3.1.22). Catalysed by hydroxypyruvate isomerase: hyiA (ZOBELLIA_1913), ZOBELLIA_557.
- Glycine <=> L-2-Amino-3-oxobutanoic acid. Acetyl-CoA + Glycine <=> CoA + L-2-Amino-3-oxobutanoic acid (R00371, EC 2.3.1.29). Catalysed by glycine C-acetyltransferase: kblA2 (ZOBELLIA_1581), kblA1 (ZOBELLIA_3008), kblA3 (ZOBELLIA_4055).
- Glycine <=> L-Threonine. L-Threonine <=> Glycine + Acetaldehyde (R00751, EC 4.1.2.48). Catalysed by threonine aldolase: ltaA (ZOBELLIA_4048).
- alpha-Aminopropiononitrile <=> Alanine. alpha-Aminopropiononitrile + 2 H2O <=> Alanine + Ammonia (R03542, EC 3.5.5.1). Catalysed by nitrilase: nitA (ZOBELLIA_1240).
- gamma-Amino-gamma-cyanobutanoate <=> Glutamate. gamma-Amino-gamma-cyanobutanoate + 2 H2O <=> Glutamate + Ammonia (R01887, EC 3.5.5.1). Catalysed by nitrilase: nitA.
- Pyruvate <=> (S)-Lactate. (S)-Lactate + 2 Ferricytochrome c <=> Pyruvate + 2 Ferrocytochrome c + 2 H+ (R00196, EC 1.1.2.3). Catalysed by L-lactate dehydrogenase (cytochrome): lldD1 (ZOBELLIA_3160), lldD2 (ZOBELLIA_3476).
- Acetate <=> Acetyl adenylate. ATP + Acetate <=> Diphosphate + Acetyl adenylate (R00316, EC 6.2.1.1). Catalysed by acetyl-CoA synthetase: acs.
- Acetyl adenylate <=> Acetyl-CoA. Acetyl adenylate + CoA <=> AMP + Acetyl-CoA (R00236, EC 6.2.1.1). Catalysed by acetyl-CoA synthetase: acs.
- Acetaldehyde <=> Acetate. Acetaldehyde + NAD+ + H2O <=> Acetate + NADH + H+ (R00710, EC 1.2.1.3). Catalysed by aldehyde dehydrogenase (NAD+): ZOBELLIA_4481.
- Acetaldehyde <=> Acetate. Acetaldehyde + NADP+ + H2O <=> Acetate + NADPH + H+ (R00711, EC 1.2.1.-). Catalysed by aldehyde dehydrogenase: ZOBELLIA_2757.
- alpha-D-Ribose 1,2-cyclic phosphate 5-phosphate <=> D-Ribose 1,5-bisphosphate. alpha-D-Ribose 1,2-cyclic phosphate 5-phosphate + H2O <=> D-Ribose 1,5-bisphosphate (R10205, EC 3.1.4.55). Catalysed by phosphoribosyl 1,2-cyclic phosphate phosphodiesterase: ZOBELLIA_4075.
- Methylglyoxal <=> Pyruvate. Methylglyoxal + NAD+ + H2O <=> Pyruvate + NADH + H+ (R00203, EC 1.2.1.22). Catalysed by lactaldehyde dehydrogenase / glycolaldehyde dehydrogenase: aldA.
- Pyruvate <=> Acetyl-CoA. Pyruvate + CoA + NAD+ <=> Acetyl-CoA + CO2 + NADH + H+ (R00209, EC 1.2.1.104). Catalysed by pyruvate dehydrogenase E1 component subunit alpha: pdhA (ZOBELLIA_888); pyruvate dehydrogenase E1 component subunit beta: pdhB (ZOBELLIA_865); dihydrolipoyl dehydrogenase: pdhD, bfmBC; pyruvate dehydrogenase E2 component (dihydrolipoyllysine-residue acetyltransferase): pdhC (ZOBELLIA_887).
- Pyruvate <=> (R)-Lactate. (R)-Lactate + NAD+ <=> Pyruvate + NADH + H+ (R00704, EC 1.1.1.28). Catalysed by D-lactate dehydrogenase: ddh (ZOBELLIA_3868).
- Pyruvate <=> L-Cysteine. L-Cysteine + H2O <=> Hydrogen sulfide + Pyruvate + Ammonia (R00782, EC 4.4.1.1, 4.4.1.13). Catalysed by cystathionine gamma-lyase: metB; cysteine-S-conjugate beta-lyase: metC.
- L-Cystine <=> Thiocysteine. L-Cystine + H2O <=> Pyruvate + Ammonia + Thiocysteine (R02408, EC 4.4.1.1, 4.4.1.13). Catalysed by cystathionine gamma-lyase: metB; cysteine-S-conjugate beta-lyase: metC.
- L-Cysteate <=> 3-Sulfopyruvate. L-Cysteate + 2-Oxoglutarate <=> 3-Sulfopyruvate + L-Glutamate (R02433, EC 2.6.1.1). Catalysed by aspartate aminotransferase: aatB, aatA.
- D-Alanine <=> D-Alanyl-D-alanine. ATP + 2 D-Alanine <=> ADP + Orthophosphate + D-Alanyl-D-alanine (R01150, EC 6.3.2.4). Catalysed by D-alanine-D-alanine ligase: ddlA (ZOBELLIA_683).
- 3-Sulfinylpyruvate <=> 3-Sulfino-L-alanine. 3-Sulfino-L-alanine + 2-Oxoglutarate <=> 3-Sulfinylpyruvate + L-Glutamate (R02619, EC 2.6.1.1). Catalysed by aspartate aminotransferase: aatB, aatA.
- L-Cysteine + [Enzyme]-cysteine <=> [Enzyme]-S-sulfanylcysteine. [Enzyme]-cysteine + L-Cysteine <=> [Enzyme]-S-sulfanylcysteine + L-Alanine (R07460, EC 2.8.1.7). Catalysed by cysteine desulfurase: iscS (ZOBELLIA_3138).
- Mercaptopyruvate <=> L-Cysteine. L-Cysteine + 2-Oxoglutarate <=> Mercaptopyruvate + Glutamate (R00896, EC 2.6.1.1). Catalysed by aspartate aminotransferase: aatB, aatA.
- Methylglyoxal <=> Hydroxyacetone. Methylglyoxal + NADPH + H+ <=> Hydroxyacetone + NADP+ (R02528, EC 1.1.1.-). Catalysed by NADP-dependent alcohol dehydrogenase: ZOBELLIA_4229.
- Phosphoenolpyruvate <=> Pyruvate. Nucleoside triphosphate + Pyruvate <=> NDP + Phosphoenolpyruvate (R02320, EC 2.7.1.40). Catalysed by pyruvate kinase: pykA.
- Glyoxylate <=> Glycolate. Glycolate + NAD+ <=> Glyoxylate + NADH + H+ (R00717, EC 1.1.1.26). Catalysed by glyoxylate reductase: gyaR.
- 2-Oxoglutarate <=> Succinyl-CoA. 2-Oxoglutarate + CoA + NAD+ <=> Succinyl-CoA + CO2 + NADH + H+ (R08549, EC 1.2.1.105). Catalysed by 2-oxoglutarate dehydrogenase E1 component: sucA; dihydrolipoyl dehydrogenase: pdhD, bfmBC; 2-oxoglutarate dehydrogenase E2 component (dihydrolipoamide succinyltransferase): sucB, bfmBAB.
- D-Glutamate <=> D-Glutamine. D-Glutamine + H2O <=> D-Glutamate + Ammonia (R01579, EC 3.5.1.2). Catalysed by glutaminase: glsA.
- 2-Hydroxy-6-oxoocta-2,4,7-trienoate <=> 3-Vinylcatechol. 3-Vinylcatechol + Oxygen <=> 2-Hydroxy-6-oxoocta-2,4,7-trienoate (R05404, EC 1.13.11.2). Catalysed by catechol 2,3-dioxygenase: ZOBELLIA_4466.
- (S)-Methylmalonate semialdehyde <=> Methylmalonate. (S)-Methylmalonate semialdehyde + NAD+ + H2O <=> Methylmalonate + NADH + H+ (R03869, EC 1.2.1.3). Catalysed by aldehyde dehydrogenase (NAD+): ZOBELLIA_4481.
- (9Z,12Z,15Z)-Octadecatrienoic acid <=> Phosphatidylcholine. Phosphatidylcholine + H2O <=> 1-Acyl-sn-glycero-3-phosphocholine + (9Z,12Z,15Z)-Octadecatrienoic acid (R07859, EC 3.1.1.4). Catalysed by phospholipase A1/A2: pldA (ZOBELLIA_3566).
- (9Z,12Z,15Z)-Octadecatrienoic acid <=> Phosphatidylcholine. Phosphatidylcholine + H2O <=> 2-Acyl-sn-glycero-3-phosphocholine + (9Z,12Z,15Z)-Octadecatrienoic acid (R07860, EC 3.1.1.32). Catalysed by phospholipase A1/A2: pldA.
- D-Phenylalanine <=> Phenylpyruvate. D-Phenylalanine + H2O + Quinone <=> Phenylpyruvate + Ammonia + Hydroquinone (R01374, EC 1.4.5.1). Catalysed by D-amino-acid dehydrogenase: dadA (ZOBELLIA_4013).
- Phenylpyruvate <=> 2-Hydroxyphenylacetate. Phenylpyruvate + Oxygen <=> 2-Hydroxyphenylacetate + CO2 (R01372, EC 1.13.11.27). Catalysed by 4-hydroxyphenylpyruvate dioxygenase: hpdA.
- L-Phenylalanine <=> Phenethylamine. L-Phenylalanine <=> Phenethylamine + CO2 (R00699, EC 4.1.1.28). Catalysed by aromatic-L-amino-acid/L-tryptophan decarboxylase: tyrDC.
- L-Phenylalanine <=> L-Tyrosine. Tetrahydrobiopterin + L-Phenylalanine + Oxygen <=> Dihydrobiopterin + L-Tyrosine + H2O (R01795, EC 1.14.16.1). Catalysed by phenylalanine-4-hydroxylase: phhA (ZOBELLIA_969).
- Mandelonitrile <=> Prunasin. Prunasin + H2O <=> Mandelonitrile + D-Glucose (R02558, EC 3.2.1.21). Catalysed by beta-glucosidase: xarB1 (ZOBELLIA_344), xarB2 (ZOBELLIA_347), bglX (ZOBELLIA_3818); beta-glucosidase: bglA (ZOBELLIA_1573).
- Prunasin <=> Amygdalin. Prunasin + D-Glucose <=> Amygdalin + H2O (R02985, EC 3.2.1.21). Catalysed by beta-glucosidase: xarB1, xarB2, bglX; beta-glucosidase: bglA.
- Isoquercitrin <=> Rutin. Rutin + H2O <=> Isoquercitrin + beta-L-Rhamnose (R13063, EC 3.2.1.40). Catalysed by alpha-L-rhamnosidase: rhaB (ZOBELLIA_1223), rhaA (ZOBELLIA_3522).
- Quercetin <=> Isoquercitrin. Isoquercitrin + H2O <=> Quercetin + beta-D-Glucose (R13065, EC 3.2.1.21). Catalysed by beta-glucosidase: xarB1, xarB2, bglX; beta-glucosidase: bglA.
- Itaconate <=> Itaconyl-CoA. ATP + Itaconate + CoA <=> ADP + Orthophosphate + Itaconyl-CoA (R02404, EC 6.2.1.5). Catalysed by succinyl-CoA synthetase alpha subunit: sucD; succinyl-CoA synthetase beta subunit: sucC.
- D-Fructose 6-phosphate <=> D-Fructose 1,6-bisphosphate. Diphosphate + D-Fructose 6-phosphate <=> Orthophosphate + D-Fructose 1,6-bisphosphate (R00764, EC 2.7.1.90). Catalysed by ATP-dependent phosphofructokinase / diphosphate-dependent phosphofructokinase: pfp.
- D-Ribulose 5-phosphate <=> D-Ribulose. ATP + D-Ribulose <=> ADP + D-Ribulose 5-phosphate (R01526, EC 2.7.1.16). Catalysed by L-ribulokinase: araB (ZOBELLIA_1998).
- GTP <=> Guanosine 3'-diphosphate 5'-triphosphate. ATP + GTP <=> AMP + Guanosine 3'-diphosphate 5'-triphosphate (R00429, EC 2.7.6.5). Catalysed by GTP diphosphokinase / guanosine-3',5'-bis(diphosphate) 3'-diphosphatase: relA (ZOBELLIA_3676).
- Guanosine 3'-diphosphate 5'-triphosphate <=> Guanosine 3',5'-bis(diphosphate). Guanosine 3'-diphosphate 5'-triphosphate + H2O <=> Guanosine 3',5'-bis(diphosphate) + Orthophosphate (R03409, EC 3.6.1.11, 3.6.1.40). Catalysed by exopolyphosphatase / guanosine-5'-triphosphate,3'-diphosphate pyrophosphatase: ZOBELLIA_274.
- Guanosine 3',5'-bis(diphosphate) <=> GDP. Guanosine 3',5'-bis(diphosphate) + H2O <=> GDP + Diphosphate (R00336, EC 3.1.7.2). Catalysed by GTP diphosphokinase / guanosine-3',5'-bis(diphosphate) 3'-diphosphatase: relA.
- GDP <=> GTP. GTP + Pyruvate <=> GDP + Phosphoenolpyruvate (R00430, EC 2.7.1.40). Catalysed by pyruvate kinase: pykA.
- Xanthosine 5'-phosphate <=> Xanthosine. Xanthosine 5'-phosphate + H2O <=> Xanthosine + Orthophosphate (R02719, EC 3.1.3.5). Catalysed by 5'-nucleotidase: nutA; 5'/3'-nucleotidase: surE.
- Xanthosine <=> Xanthine. Xanthosine + Orthophosphate <=> Xanthine + alpha-D-Ribose 1-phosphate (R02297, EC 2.4.2.1). Catalysed by purine-nucleoside phosphorylase: punA.
- dGTP <=> dGMP. dGTP + H2O <=> dGMP + Diphosphate (R01855, EC 3.6.1.-). Catalysed by XTP/dITP diphosphohydrolase: rdgB (ZOBELLIA_39).
- dGTP <=> Deoxyguanosine. dGTP + H2O <=> Deoxyguanosine + Triphosphate (R01856, EC 3.1.5.1). Catalysed by dGTPase: dgtA (ZOBELLIA_1934).
- Deoxyguanosine <=> dGMP. dGMP + H2O <=> Deoxyguanosine + Orthophosphate (R01968, EC 3.1.3.5). Catalysed by 5'-nucleotidase: nutA; 5'/3'-nucleotidase: surE.
- Deoxyguanosine <=> Guanine. Deoxyguanosine + Orthophosphate <=> Guanine + 2-Deoxy-D-ribose 1-phosphate (R01969, EC 2.4.2.1). Catalysed by purine-nucleoside phosphorylase: punA.
- Dihydrofolate <=> Folate. Dihydrofolate + NAD+ <=> Folate + NADH + H+ (R02235, EC 1.5.1.3). Catalysed by dihydrofolate reductase: dfrA.
- Folate <=> Tetrahydrofolate. Tetrahydrofolate + 2 NAD+ <=> Folate + 2 NADH + 2 H+ (R00937, EC 1.5.1.3). Catalysed by dihydrofolate reductase: dfrA.
- Tetrahydrofolate <=> 10-Formyltetrahydrofolate. 10-Formyltetrahydrofolate + H2O <=> Formate + Tetrahydrofolate (R00944, EC 3.5.1.10). Catalysed by formyltetrahydrofolate deformylase: purU (ZOBELLIA_2804).
- Folinic acid <=> 5,10-Methenyltetrahydrofolate. ATP + Folinic acid + H+ <=> ADP + Orthophosphate + 5,10-Methenyltetrahydrofolate (R02301, EC 6.3.3.2). Catalysed by 5-formyltetrahydrofolate cyclo-ligase: MthfS (ZOBELLIA_1445).
- Tetrahydrofolate <=> 10-Formyltetrahydrofolate. L-Methionyl-tRNA + 10-Formyltetrahydrofolate <=> Tetrahydrofolate + N-Formylmethionyl-tRNA (R03940, EC 2.1.2.9). Catalysed by methionyl-tRNA formyltransferase: fmt (ZOBELLIA_3962).
- Tetrahydrofolate <=> 5,10-Methenyltetrahydrofolate. 5'-Phosphoribosylglycinamide + 5,10-Methenyltetrahydrofolate + H2O <=> 5'-Phosphoribosyl-N-formylglycinamide + Tetrahydrofolate (R04326, EC 2.1.2.2). Catalysed by phosphoribosylglycinamide formyltransferase 1: purN.
- Folate <=> Tetrahydrofolate. Tetrahydrofolate + 2 NADP+ <=> Folate + 2 NADPH + 2 H+ (R00940, EC 1.5.1.3). Catalysed by dihydrofolate reductase: dfrA.
- Dihydrofolate <=> Folate. Dihydrofolate + NADP+ <=> Folate + NADPH + H+ (R02236, EC 1.5.1.3). Catalysed by dihydrofolate reductase: dfrA.
- L-Methionine <=> Methanethiol. O-Acetyl-L-homoserine + Methanethiol <=> L-Methionine + Acetate (R00651, EC 2.5.1.49). Catalysed by O-acetylhomoserine (thiol)-lyase: metY (ZOBELLIA_855).
- Thiosulfate <=> Sulfite. Thiosulfate + Cyanide ion <=> Sulfite + Thiocyanate (R01931, EC 2.8.1.1). Catalysed by thiosulfate sulfurtransferase: glpE3 (ZOBELLIA_2471).
- Adenosine <=> Adenine. Adenosine + Orthophosphate <=> Adenine + alpha-D-Ribose 1-phosphate (R01561, EC 2.4.2.1). Catalysed by purine-nucleoside phosphorylase: punA.
- AMP <=> Adenine. AMP + Diphosphate <=> Adenine + 5-Phospho-alpha-D-ribose 1-diphosphate (R00190, EC 2.4.2.7). Catalysed by adenine phosphoribosyltransferase: apt (ZOBELLIA_2789).
- dATP <=> dADP. dATP + Pyruvate <=> dADP + Phosphoenolpyruvate (R01138, EC 2.7.1.40). Catalysed by pyruvate kinase: pykA.
- dADP <=> dAMP. ATP + dAMP <=> ADP + dADP (R01547, EC 2.7.4.3). Catalysed by adenylate kinase: hptA_adkA.
- dAMP <=> Deoxyadenosine. dAMP + H2O <=> Deoxyadenosine + Orthophosphate (R02088, EC 3.1.3.5). Catalysed by 5'-nucleotidase: nutA; 5'/3'-nucleotidase: surE.
- Deoxyadenosine <=> Adenine. Deoxyadenosine + Orthophosphate <=> Adenine + 2-Deoxy-D-ribose 1-phosphate (R02557, EC 2.4.2.1). Catalysed by purine-nucleoside phosphorylase: punA.
- dAMP <=> Deoxyadenosine. ATP + Deoxyadenosine <=> ADP + dAMP (R02089, EC 2.7.1.76). Catalysed by deoxyadenosine/deoxycytidine kinase: dgkA1 (ZOBELLIA_859).
- L-Methionine <=> L-Methionine S-oxide. L-Methionine + Thioredoxin disulfide + H2O <=> L-Methionine S-oxide + Thioredoxin (R02025, EC 1.8.4.14). Catalysed by L-methionine (R)-S-oxide reductase: ZOBELLIA_1170, ZOBELLIA_4233.
- Cob(I)yrinate a,c diamide <=> Adenosyl cobyrinate a,c diamide. Cob(I)yrinate a,c diamide + ATP <=> Adenosyl cobyrinate a,c diamide + Triphosphate (R05220, EC 2.5.1.17). Catalysed by cob(I)alamin adenosyltransferase: ZOBELLIA_2945.
- 1-(5'-Phosphoribosyl)-5-amino-4-imidazolecarboxamide <=> 5-Amino-4-imidazolecarboxyamide. 1-(5'-Phosphoribosyl)-5-amino-4-imidazolecarboxamide + Diphosphate <=> 5-Amino-4-imidazolecarboxyamide + 5-Phospho-alpha-D-ribose 1-diphosphate (R04378, EC 2.4.2.7). Catalysed by adenine phosphoribosyltransferase: apt.
- Hypoxanthine <=> Adenine. Adenine + H2O <=> Hypoxanthine + Ammonia (R01244, EC 3.5.4.2). Catalysed by adenine deaminase: add (ZOBELLIA_772).
- Hypoxanthine <=> Deoxyinosine. Deoxyinosine + Orthophosphate <=> Hypoxanthine + 2-Deoxy-D-ribose 1-phosphate (R02748, EC 2.4.2.1). Catalysed by purine-nucleoside phosphorylase: punA.
- Dimethylallyl diphosphate <=> tRNA containing 6-isopentenyladenosine. Dimethylallyl diphosphate + tRNA adenine <=> Diphosphate + tRNA containing 6-isopentenyladenosine (R01122, EC 2.5.1.75). Catalysed by tRNA dimethylallyltransferase: miaA (ZOBELLIA_4756).
- 3-Methyl-2-oxobutanoic acid <=> [Dihydrolipoyllysine-residue (2-methylpropanoyl)transferase] S-(2-methylpropanoyl)dihydrolipoyllysine. 3-Methyl-2-oxobutanoic acid + Enzyme N6-(lipoyl)lysine <=> [Dihydrolipoyllysine-residue (2-methylpropanoyl)transferase] S-(2-methylpropanoyl)dihydrolipoyllysine + CO2 (R01701, EC 1.2.4.4). Catalysed by 2-oxoisovalerate dehydrogenase E1 component: bkdA1.
- 2-Oxobutanoate <=> 2-(alpha-Hydroxypropyl)thiamine diphosphate. 2-Oxobutanoate + Thiamin diphosphate <=> 2-(alpha-Hydroxypropyl)thiamine diphosphate + CO2 (R10996, EC 1.2.4.4). Catalysed by 2-oxoisovalerate dehydrogenase E1 component: bkdA1.
- 2-(alpha-Hydroxypropyl)thiamine diphosphate <=> Enzyme N6-(S-propyldihydrolipoyl)lysine. 2-(alpha-Hydroxypropyl)thiamine diphosphate + Enzyme N6-(lipoyl)lysine <=> Enzyme N6-(S-propyldihydrolipoyl)lysine + Thiamin diphosphate (R10997, EC 1.2.4.4). Catalysed by 2-oxoisovalerate dehydrogenase E1 component: bkdA1.
- (S)-3-Methyl-2-oxopentanoic acid <=> [Dihydrolipoyllysine-residue (2-methylpropanoyl)transferase] S-(2-methylbutanoyl)dihydrolipoyllysine. (S)-3-Methyl-2-oxopentanoic acid + Enzyme N6-(lipoyl)lysine <=> [Dihydrolipoyllysine-residue (2-methylpropanoyl)transferase] S-(2-methylbutanoyl)dihydrolipoyllysine + CO2 (R04225, EC 1.2.4.4). Catalysed by 2-oxoisovalerate dehydrogenase E1 component: bkdA1.
- alpha-D-Glucose <=> D-Fructose (R00878, EC 5.3.1.5). Catalysed by xylose isomerase: xylA (ZOBELLIA_172).
- D-Fructose <=> D-Fructose 6-phosphate. ATP + D-Fructose <=> ADP + D-Fructose 6-phosphate (R00760, EC 2.7.1.4). Catalysed by fructokinase: scrK1 (ZOBELLIA_1491), scrK2 (ZOBELLIA_4264).
- D-Fructose 1-phosphate <=> Glycerone phosphate. D-Fructose 1-phosphate <=> Glycerone phosphate + D-Glyceraldehyde (R02568, EC 4.1.2.13). Catalysed by fructose-bisphosphate aldolase, class II: fbaA; fructose-bisphosphate aldolase, class I: fbaB.
- alpha-D-Glucose <=> beta-D-Glucose (R01602, EC 5.1.3.3). Catalysed by aldose 1-epimerase: mroA2, mroA1, mroA3, mroA4, mroA5, mroA6.
- beta-D-Glucose <=> beta-D-Glucose 6-phosphate. ATP + beta-D-Glucose <=> ADP + beta-D-Glucose 6-phosphate (R01600, EC 2.7.1.2). Catalysed by glucokinase: glkA; glucokinase: ZOBELLIA_2675, ZOBELLIA_325.
- beta-D-Glucose <=> beta-D-Glucose 6-phosphate. Polyphosphate + beta-D-Glucose <=> Polyphosphate + beta-D-Glucose 6-phosphate (R02187, EC 2.7.1.63). Catalysed by polyphosphate glucokinase: ppgK.
- alpha-D-Glucose <=> Dextrin. Dextrin + H2O <=> D-Glucose + Dextrin (R01791, EC 3.2.1.10, 3.2.1.3). Catalysed by glucoamylase: cgaA (ZOBELLIA_3886); oligo-1,6-glucosidase: malL (ZOBELLIA_530); glucan 1,4-alpha-glucosidase: susB (ZOBELLIA_368).
- CTP <=> CMP. CTP + H2O <=> CMP + Diphosphate (R00515, EC 3.6.1.-). Catalysed by nucleoside triphosphate pyrophosphatase: ZOBELLIA_3981.
- CMP <=> Cytidine. CMP + H2O <=> Cytidine + Orthophosphate (R00511, EC 3.1.3.5). Catalysed by 5'-nucleotidase: nutA; 5'/3'-nucleotidase: surE.
- Cytidine <=> Uridine. Cytidine + H2O <=> Uridine + Ammonia (R01878, EC 3.5.4.5). Catalysed by cytidine deaminase: cdd (ZOBELLIA_889).
- CMP <=> Cytidine. ATP + Cytidine <=> ADP + CMP (R00513, EC 2.7.1.48). Catalysed by uridine kinase: udk (ZOBELLIA_3714).
- CMP <=> Cytidine. UTP + Cytidine <=> UDP + CMP (R00516). Catalysed by uridine kinase: udk.
- CMP <=> Cytidine. GTP + Cytidine <=> GDP + CMP (R00517, EC 2.7.1.48). Catalysed by uridine kinase: udk.
- CMP <=> Cytidine. dATP + Cytidine <=> dADP + CMP (R01548). Catalysed by uridine kinase: udk.
- CMP <=> Cytidine. dGTP + Cytidine <=> dGDP + CMP (R02091). Catalysed by uridine kinase: udk.
- CMP <=> Cytidine. dCTP + Cytidine <=> dCDP + CMP (R02371). Catalysed by uridine kinase: udk.
- CMP <=> Cytidine. dUTP + Cytidine <=> dUDP + CMP (R02372). Catalysed by uridine kinase: udk.
- CDP <=> CMP. ATP + CMP <=> ADP + CDP (R00512, EC 2.7.4.25). Catalysed by CMP/dCMP kinase: cmk (ZOBELLIA_508).
- dUMP <=> dCMP. dCMP + H2O <=> dUMP + Ammonia (R01663, EC 3.5.4.12). Catalysed by dCMP deaminase: ZOBELLIA_1888.
- L-Serine <=> Dehydroalanine. L-Serine <=> Dehydroalanine + H2O (R00590, EC 4.3.1.17). Catalysed by L-serine dehydratase: sdaA1, sdaA2.
- L-Serine <=> L-Cysteine. L-Serine + Hydrogen sulfide <=> L-Cysteine + H2O (R00891, EC 4.2.1.22). Catalysed by cystathionine beta-synthase: cysK2, cysK1.
- L-Serine <=> 5,10-Methylenetetrahydromethanopterin. L-Serine + 5,6,7,8-Tetrahydromethanopterin <=> 5,10-Methylenetetrahydromethanopterin + Glycine + H2O (R09099, EC 2.1.2.1). Catalysed by glycine hydroxymethyltransferase: glyA.
- Chitin <=> N-Acetyl-D-glucosamine. Chitin + H2O <=> N-Acetyl-D-glucosamine + Chitin (R01206, EC 3.2.1.14). Catalysed by chitinase: ZOBELLIA_1015.
- N-Acetyl-D-glucosamine <=> N-Acetyl-D-mannosamine (R01207, EC 5.1.3.8). Catalysed by N-acylglucosamine 2-epimerase: ZOBELLIA_1044.
- Chitin <=> Chitobiose. Chitin + H2O <=> Chitobiose + Chitin (R02334, EC 3.2.1.14). Catalysed by chitinase: ZOBELLIA_1015.
- Chitobiose <=> N-Acetyl-D-glucosamine. Chitobiose + H2O <=> 2 N-Acetyl-D-glucosamine (R00022, EC 3.2.1.52). Catalysed by beta-N-acetylhexosaminidase: ZOBELLIA_3720, ZOBELLIA_3745; hexosaminidase: nahA1, nahA2, nahA3.
- Uroporphyrinogen I <=> Coproporphyrinogen I. Uroporphyrinogen I <=> Coproporphyrinogen I + 4 CO2 (R04972, EC 4.1.1.37). Catalysed by uroporphyrinogen decarboxylase: hemE.
- Protoporphyrin <=> Magnesium protoporphyrin. ATP + Protoporphyrin + Magnesium cation + H2O <=> ADP + Orthophosphate + Magnesium protoporphyrin + 2 H+ (R03877, EC 6.6.1.1). Catalysed by magnesium chelatase subunit I: ZOBELLIA_4128.
- Heme <=> Heme O. Heme + H2O + trans,trans-Farnesyl diphosphate <=> Heme O + Diphosphate (R07411, EC 2.5.1.141). Catalysed by heme o synthase: cyoE_ctaB (ZOBELLIA_2381).
- Heme O <=> Heme A. Heme O + H2O + 2 Acceptor <=> Heme A + 2 Reduced acceptor (R07412, EC 1.17.99.9). Catalysed by heme a synthase: ctaA (ZOBELLIA_2892).
- Hydroxyproline <=> L-1-Pyrroline-3-hydroxy-5-carboxylate. Hydroxyproline + NAD+ <=> L-1-Pyrroline-3-hydroxy-5-carboxylate + NADH + H+ (R03291, EC 1.5.1.2). Catalysed by pyrroline-5-carboxylate reductase: proC2, proC1.
- Hydroxyproline <=> L-1-Pyrroline-3-hydroxy-5-carboxylate. Hydroxyproline + NADP+ <=> L-1-Pyrroline-3-hydroxy-5-carboxylate + NADPH + H+ (R03293, EC 1.5.1.2). Catalysed by pyrroline-5-carboxylate reductase: proC2, proC1.
- alpha-D-Ribose 1-phosphate <=> D-Ribose 5-phosphate (R01057, EC 5.4.2.2). Catalysed by phosphoglucomutase: pgcA.
- UMP <=> UTP. UTP + H2O <=> UMP + Diphosphate (R00662, EC 3.6.1.-). Catalysed by nucleoside triphosphate pyrophosphatase: ZOBELLIA_3981.
- UMP <=> Uridine. UMP + H2O <=> Uridine + Orthophosphate (R00963, EC 3.1.3.5). Catalysed by 5'-nucleotidase: nutA; 5'/3'-nucleotidase: surE.
- UMP <=> Uracil. UMP + Diphosphate <=> Uracil + 5-Phospho-alpha-D-ribose 1-diphosphate (R00966, EC 2.4.2.9). Catalysed by uracil phosphoribosyltransferase: uppA (ZOBELLIA_3487); pyrimidine operon attenuation protein / uracil phosphoribosyltransferase: pyrR2 (ZOBELLIA_3014), pyrR1 (ZOBELLIA_505).
- UMP <=> Uridine. UTP + Uridine <=> UDP + UMP (R00967). Catalysed by uridine kinase: udk.
- UMP <=> Uridine. GTP + Uridine <=> GDP + UMP (R00968, EC 2.7.1.48). Catalysed by uridine kinase: udk.
- UMP <=> Uridine. ITP + Uridine <=> IDP + UMP (R00970). Catalysed by uridine kinase: udk.
